Lysine Metabolism in Homo sapiens
Subsystem of Homo sapiens (matthiaskoenig/cy3sbml), a genome-scale metabolic model of Homo sapiens. It holds 6 reactions and 7 genes.

- 2-Oxoglutarate + H+ + L-Lysine + NADPH -> H2O + NADP+ + L Saccharopine C11H19N2O6 in the mitochondria. Saccharopine dehydrogenase (NADP, L-lysine forming), mitochondrial (EC 1.5.1.8), encoded by AASS.
- H2O + NADP+ + L Saccharopine C11H19N2O6 -> L 2 Aminoadipate 6 semialdehyde C6H11NO3 + L-Glutamate + H+ + NADPH in the mitochondria. Saccharopine dehydrogenase (NAD, L-glutamate forming), mitochondrial (EC 1.5.1.10, 1.5.1.9), encoded by AASS.
- L 2 Aminoadipate 6 semialdehyde C6H11NO3 + H2O + NAD+ -> L 2 Aminoadipate C6H10NO4 + 2 H+ + NADH in the mitochondria. L-aminoadipate-semialdehyde dehydrogenase (NADH), mitochondrial (EC 1.2.1.31), no gene assigned.
- L 2 Aminoadipate C6H10NO4 [cytosol] + 2-Oxoglutarate [mitochondria] <-> L 2 Aminoadipate C6H10NO4 [mitochondria] + 2-Oxoglutarate [cytosol]. L-2-aminoadipate shuttle (cytosol/mitochondria), encoded by SLC25A21.
- L 2 Aminoadipate C6H10NO4 + 2-Oxoglutarate -> 2 Oxoadipate C6H6O5 + L-Glutamate in the cytosol. AATAi, encoded by AADAT.
- 2 Oxoadipate C6H6O5 + CoA + NAD+ -> CO2 + Glutaryl-CoA + NADH in the mitochondria. 2-Oxoadipate:lipoamde 2-oxidoreductase(decarboxylating and acceptor-succinylating) (mitochondria) (EC 1.2.1.52, 1.2.4.2, 1.8.1.4), encoded by DLST and DLD and PDHX and OGDH.